One subsystem of SRR9206107.asm1 (Gibbons-Lab/2021_microbiome_course_data), a genome-scale metabolic model of an organism or community that the file does not name: 4 reactions and 2 genes.
The model file names no subsystems; reactions are grouped by the subsystem or pathway that their identifiers have in BiGG, VMH, KEGG or MetaCyc, so a group may be only a fragment of its pathway.

- GDP-D-mannose + H2O + 2 NAD+ => GDP D mannuronate + 3 H+ + 2 NADH in the cytosol. GDP mannose 6 dehydrogenase, encoded by k141_15_23.
- 5 GDP D mannuronate [cytosol] + H2O [cytosol] => 5 GDP [cytosol] + 5 H+ [periplasm] + Prealginate KT2440 beta 1 4 linked copolymers of beta D mannuronic acid 5 units [periplasm]. Prealginate biosynthesis from KT2440, no gene assigned.
- 5 Acetyl-CoA [cytosol] + Prealginate KT2440 beta 1 4 linked copolymers of beta D mannuronic acid 5 units [periplasm] => Alginate 5 units of D mannuronate completelly acetylated [periplasm] + 5 CoA [cytosol]. O Acetylation of Alginate  5 units   acetyl coa dependent, encoded by k141_89_1.
- Alginate 5 units of D mannuronate completelly acetylated [periplasm] => Alginate 5 units of D mannuronate completelly acetylated [extracellular space]. Alginate secretion  AlgE dependent, no gene assigned.

Subsystem: Alginate biosynthesis